NAD Biosynthesis in Yarrowia lipolytica CLIB122
Subsystem of Kavšček2015 - Genome-scale metabolic model of Yarrowia lipolytica (iMK735) (27410/group-assingment-team-10), a genome-scale metabolic model of Yarrowia lipolytica CLIB122. It holds 19 reactions and 8 genes.

1. NAD kinase, EC 2.7.1.23
   ATP + NAD+ → ADP + H + NADP+  (cytosol)
   Genes: YALI0E27874g or YALI0E17963g

2. NAD kinase mitochondrial, EC 2.7.1.23
   ATP + NAD+ → ADP + H + NADP+  (mitochondria)
   Genes: YALI0E27874g or YALI0E17963g

3. NAD nucleosidase, EC 3.2.2.5
   H2O + NAD+ → ADPribose + H + Nicotinamide  (cytosol)

4. nicotinamidase reversible, EC 3.5.1.19
   H2O + Nicotinamide ⇌ Nicotinate + Ammonium  (cytosol)
   Genes: YALI0A21153g

5. NAPRTase, EC 6.3.4.21
   H + Nicotinate + 5 Phospho alpha D ribose 1 diphosphate → Nicotinate D ribonucleotide + Diphosphate  (cytosol)
   Genes: YALI0B00220g

6. nicotinate nucleotide adenylyltransferase, EC 2.7.7.18
   ATP + H + Nicotinate D ribonucleotide → Deamino NAD + Diphosphate  (cytosol)
   Genes: YALI0E25652g

7. NAD synthase nh3, EC 6.3.1.5
   ATP + Deamino NAD + Ammonium → AMP + H + NAD+ + Diphosphate  (cytosol)
   Genes: YALI0A20108g

8. NAD nucleosidase mitochondrial, EC 3.2.2.5
   H2O + NAD+ → ADPribose + H + Nicotinamide  (mitochondria)

9. nicotinamidase reversible mitochondrial, EC 3.5.1.19
   H2O + Nicotinamide ⇌ Nicotinate + Ammonium  (mitochondria)
   Genes: YALI0A21153g

10. NAPRTase mitochondrial, EC 6.3.4.21
   H + Nicotinate + 5 Phospho alpha D ribose 1 diphosphate → Nicotinate D ribonucleotide + Diphosphate  (mitochondria)
   Genes: YALI0B00220g

11. nicotinate nucleotide adenylyltransferase mitochondrial, EC 2.7.7.18
   ATP + H + Nicotinate D ribonucleotide → Deamino NAD + Diphosphate  (mitochondria)
   Genes: YALI0E25652g

12. NAD synthase nh3 mitochondrial, EC 6.3.1.5
   ATP + Deamino NAD + Ammonium → AMP + H + NAD+ + Diphosphate  (mitochondria)
   Genes: YALI0A20108g

13. NADP phosphatase, EC 3.1.3.-, 3.1.3.1, 3.1.3.2
   H2O + NADP+ → NAD+ + Phosphate  (cytosol)

14. NADP phosphatase, EC 3.1.3.-, 3.1.3.1, 3.1.3.2
   H2O + NADP+ → NAD+ + Phosphate  (mitochondria)

15. nicotinamide nucleotide adenylyltransferase mitochondrial, EC 2.7.7.1
   ATP + H + NMN → NAD+ + Diphosphate  (mitochondria)
   Genes: YALI0E25652g

16. nicotinate nucleotide diphosphorylase carboxylating, EC 2.4.2.19
   2 H + 5 Phospho alpha D ribose 1 diphosphate + Quinolinate → CO2 + Nicotinate D ribonucleotide + Diphosphate  (cytosol)
   Genes: YALI0E07073g

17. nicotinate nucleotide diphosphorylase carboxylating mitochondrial, EC 2.4.2.19
   2 H + 5 Phospho alpha D ribose 1 diphosphate + Quinolinate → CO2 + Nicotinate D ribonucleotide + Diphosphate  (mitochondria)
   Genes: YALI0E07073g

18. purine nucleoside phosphorylase Adenosine mitochondrial, EC 2.4.2.1
   Adenosine + Phosphate ⇌ Adenine + alpha D Ribose 1 phosphate  (mitochondria)
   Genes: YALI0F30129g

19. purine nucleoside phosphorylase Guanosine mitochondrial, EC 2.4.2.1
   Guanosine + Phosphate ⇌ Guanine + alpha D Ribose 1 phosphate  (mitochondria)
   Genes: YALI0F30129g